Path2Models BMID000000142588: Glutathione metabolism
Organism: Terriglobus roseus (strain DSM 18391 / NRRL B-41598 / KBS 63)
9 reactions and 10 genes.
The model assigns no subsystems; reactions are grouped by the KEGG pathway of their KEGG reaction, so a group may be only a fragment of its pathway. Arrows are two-way because the pipeline did not curate directions.

1. 6-phospho-D-gluconate:NADP+ 2-oxidoreductase (decarboxylating) (MNXR2793_i), EC 1.1.1.-, 1.1.1.44
   CO(2) + D-ribulose 5-phosphate(2-) + NADPH <=> 6-phosphonatooxy-D-gluconate + NADP(+)  (intracellular)
   Genes: Terro_0997 or Terro_4087

2. D-glucose-6-phosphate:NADP+ 1-oxidoreductase (MNXR2456_i), EC 1.1.1.49
   H(+) + 6-O-phosphono-D-glucono-1,5-lactone + NADPH <=> NADP(+) + beta-D-glucose 6-phosphate(2-)  (intracellular)
   Genes: Terro_0998 or Terro_1020

3. Isocitrate:NADP+ oxidoreductase (decarboxylating) (MNXR31729_i), EC 1.1.1.42
   CO(2) + 2-oxoglutarate + NADPH <=> NADP(+) + isocitrate(3-)  (intracellular)
   Genes: Terro_0475

4. (5-Glutamyl)-peptide:amino-acid 5-glutamyltransferase (MNXR48635_i), EC 2.3.2.2
   H2O + R-S-Glutathione <=> H(+) + R-S-Cysteinylglycine + L-glutamate  (intracellular)
   Genes: Terro_3951

5. R04951 (MNXR15854_i), EC 3.4.11.1, 3.4.11.2, 3.4.11.23, 3.4.13.-
   H2O + R-S-Cysteinylglycine <=> S-alkyl-L-cysteine + glycine  (intracellular)
   Genes: Terro_0195 or Terro_1440

6. L-cysteinylglycine dipeptidase (MNXR718_i), EC 3.4.11.1, 3.4.11.2, 3.4.11.23, 3.4.13.-, 3.4.13.18, 3.4.13.3
   H2O + L-cysteinylglycine <=> glycine + L-cysteine zwitterion  (intracellular)
   Genes: Terro_0195 or Terro_1440

7. glutathione gamma-glutamylaminopeptidase (MNXR31648_i), EC 2.3.2.2, 3.4.11.4, 3.4.19.13
   H2O + glutathione <=> L-cysteinylglycine + L-glutamate  (intracellular)
   Genes: Terro_3951

8. glutathione:L-amino-acid 5-glutamyltransferase (MNXR54737_i), EC 2.3.2.2
   H(+) + an L-amino acid + glutathione <=> 5-L-glutamyl amino acid + L-cysteinylglycine  (intracellular)
   Genes: Terro_3951

9. glutathione:hydrogen-peroxide oxidoreductase (MNXR2828_i), EC 1.11.1.9
   hydrogen peroxide + 2 glutathione <=> glutathione disulfide(2-) + 2 H2O  (intracellular)
   Genes: Terro_0596 or Terro_3679